AGORA2 Escherichia coli KTE42: Glycine, serine, alanine, and threonine metabolism
Organism: Escherichia coli KTE42
22 reactions and 37 genes.

1. Aminoacetone:Oxygen Oxidoreductase (Deaminating) (Flavin-Containing) (AACTOOR), EC 1.4.3.21, 1.4.3.4, 1.4.3.6
   ammonioacetone + H2O + O2 -> Hydrogen peroxide + methylglyoxal + Ammonium  (cytosol)
   Genes: WGE_RS12145
   Rhea 28189; KEGG R02529; MetaNetX MNXR95149

2. aspartate kinase, irreversible (ASPKi)
   L-aspartate + ATP -> 4-Phospho-L-aspartate + ADP  (cytosol)
   Genes: 1169359.3.248.peg or 1169359.3.330.peg or 1169359.3.743.peg

3. aspartate-semialdehyde dehydrogenase (ASAD), EC 1.2.1.11
   L-Aspartate 4-semialdehyde + NADP+ + phosphate <-> 4-Phospho-L-aspartate + H+ + NADPH  (cytosol)
   Genes: 1169359.3.4311_2.peg
   MetaNetX MNXR832

4. choline dehydrogenase (CHOLD), EC 1.1.1.-, 1.1.1.1
   Choline + NAD+ -> betaine aldehyde + H+ + NADH  (cytosol)
   Genes: WGE_RS17015 or (WGE_RS01305 or WGE_RS19485 or WP_001058802.1 or WGE_RS16950 or WP_000741518.1 or WGE_RS12735 or WGE_RS11700 or WGE_RS24550)
   Rhea 33054; KEGG R08557; MetaNetX MNXR96697

5. betaine-aldehyde dehydrogenase (BETALDHx), EC 1.2.1.8
   betaine aldehyde + H2O + NAD+ -> glycine betaine + 2 H+ + NADH  (cytosol)
   Genes: WGE_RS17010
   Rhea 15308; KEGG R02565; MetaNetX MNXR96237

6. betaine-aldehyde dehydrogenase (BETALDHy), EC 1.2.1.8
   betaine aldehyde + H2O + NADP+ -> glycine betaine + 2 H+ + NADPH  (cytosol)
   Genes: WGE_RS17010
   Rhea 30070; KEGG R02566; MetaNetX MNXR96238

7. homoserine dehydrogenase (NADH) (HSDx), EC 1.1.1.3
   L-homoserine + NAD+ <-> L-Aspartate 4-semialdehyde + H+ + NADH  (cytosol)
   Genes: 1169359.3.248_1.peg or 1169359.3.743_1.peg
   MetaNetX MNXR3044

8. homoserine dehydrogenase (NADPH) (HSDy), EC 1.1.1.3
   L-homoserine + NADP+ <-> L-Aspartate 4-semialdehyde + H+ + NADPH  (cytosol)
   Genes: 1169359.3.248.peg or 1169359.3.743.peg
   MetaNetX MNXR3045

9. homoserine kinase (HSK), EC 2.7.1.39
   ATP + L-homoserine -> ADP + H+ + O-phosphonato-L-homoserine(2-)  (cytosol)
   Genes: 1169359.3.744_6.peg
   Rhea 13988; KEGG R01771; MetaNetX MNXR100737

10. Threonine Synthase (THRS), EC 4.2.3.1
   H2O + O-phosphonato-L-homoserine(2-) -> phosphate + L-threonine  (cytosol)
   Genes: 1169359.3.745.peg
   KEGG R01466; MetaNetX MNXR104846

11. Threonine aldolase (THRAi)
   L-threonine -> Acetaldehyde + Glycine  (cytosol)
   Genes: 1169359.3.1666.peg

12. glycine-cleavage complex (GCCa), EC 1.4.4.2
   Glycine + H+ + Lipoylprotein -> S-Aminomethyldihydrolipoylprotein + CO2  (cytosol)
   Genes: WGE_RS04690
   MetaNetX MNXR55549

13. glycine cleavage complex (GCCb), EC 2.1.2.10
   S-Aminomethyldihydrolipoylprotein + 5,6,7,8-Tetrahydrofolate -> Dihydrolipolprotein + 5,10-Methylenetetrahydrofolate + Ammonium  (cytosol)
   Genes: (WGE_RS04680 and WGE_RS04685) or (WP_001028612.1 or WGE_RS06625)
   MetaNetX MNXR82977

14. glycine-cleavage complex (GCCc), EC 1.8.1.4
   Dihydrolipolprotein + NAD+ -> H+ + Lipoylprotein + NADH  (cytosol)
   Genes: WGE_RS18265 or (WGE_RS04685 and WGE_RS04690) or (unknown gene and WGE_RS04685 and unknown gene)
   MetaNetX MNXR2572

15. Glycine Hydroxymethyltransferase, Reversible (GHMT2r), EC 2.1.2.1
   L-serine + 5,6,7,8-Tetrahydrofolate <-> Glycine + H2O + 5,10-Methylenetetrahydrofolate  (cytosol)
   Genes: 1169359.3.3398.peg
   Rhea 15484; KEGG R00945; MetaNetX MNXR100142

16. glycine C-acetyltransferase (GLYAT), EC 2.3.1.29
   Acetyl-CoA + Glycine <-> L-2-amino-3-oxobutanoic acid + CoA  (cytosol)
   Genes: 1169359.3.3850_5.peg or 1169359.3.4513_4.peg
   MetaNetX MNXR69171

17. L-threonine dehydrogenase (THRD), EC 1.1.1.103
   NAD+ + L-threonine -> L-2-amino-3-oxobutanoic acid + H+ + NADH  (cytosol)
   Genes: 1169359.3.4512.peg
   MetaNetX MNXR69968

18. L-Threonine Deaminase (THRD_L), EC 4.3.1.19
   L-threonine -> 2-Oxobutanoate + Ammonium  (cytosol)
   Genes: 1169359.3.3991_2.peg or 1169359.3.4664_3.peg
   KEGG R00996; MetaNetX MNXR104714

19. 3-Phospho-D-glycerateNAD+ 2-oxidoreductase (PGCDr), EC 1.1.1.95
   3-Phospho-D-glycerate + NAD+ <-> 3-phosphonatooxypyruvate(3-) + H+ + NADH  (cytosol)
   Genes: 1169359.3.1085.peg
   MetaNetX MNXR4184

20. Phosphoserine Transaminase (PSERT), EC 2.6.1.52
   3-phosphonatooxypyruvate(3-) + L-glutamate -> 2-Oxoglutarate + O-Phospho-L-serine  (cytosol)
   Genes: 1169359.3.1704_2.peg
   Rhea 14332; KEGG R04173; MetaNetX MNXR103225

21. Phosphoserine Phosphatase (L-Serine) (PSP_L), EC 3.1.3.3
   H2O + O-Phospho-L-serine -> phosphate + L-serine  (cytosol)
   Genes: 1169359.3.727_4.peg
   Rhea 21211; KEGG R00582; MetaNetX MNXR103260

22. d_Serine deaminase (SERD_D), EC 4.3.1.18
   D-serine -> Ammonium + Pyruvate  (cytosol)
   Genes: WP_000426427.1 or WGE_RS07245
   MetaNetX MNXR84189